One subsystem of AAA028A23 (joshamilton/Hamilton_acI_2017), a genome-scale metabolic model of an organism or community that the file does not name: 8 reactions and 5 genes.
The model file names no subsystems; reactions are grouped by the subsystem or pathway that their identifiers have in BiGG, VMH, KEGG or MetaCyc, so a group may be only a fragment of its pathway.

reaction | equation | compartment | EC | gene rule | PMID
ATP:pantothenate 4'-phosphotransferase | PAN <=> 4-phosphopantothenate | cytosol | 2.7.1.33 | AAA028A23_CDS_1615 | -
phosphopantothenate-cysteine ligase | L-Cysteine + 4-phosphopantothenate => (R)-4'-Phosphopantothenoyl-L-cysteine | cytosol | 6.3.2.5 | AAA028A23_CDS_874 | -
N-[(R)-4'-Phosphopantothenoyl]-L-cysteine carboxy-lyase | (R)-4'-Phosphopantothenoyl-L-cysteine => Phosphopantetheine | cytosol | 4.1.1.36 | AAA028A23_CDS_874 and AAA028A23_CDS_874 | -
ATP:pantetheine-4'-phosphate adenylyltransferase | ATP + Phosphopantetheine <=> Dephospho-CoA | cytosol | 2.7.7.3 | AAA028A23_CDS_1437 | -
4 Phosphopantothenate L cysteine ligase | L-Cysteine + 4-phosphopantothenate => (R)-4'-Phosphopantothenoyl-L-cysteine | cytosol | 6.3.2.5, 6.3.2.51 | AAA028A23_CDS_874 | -
2,3-Dihydroxy-3-methylbutanoate:NADP+ oxidoreductase (isomerizing) | ALCTT <=> 2,3-Dihydroxy-isovalerate | cytosol | 1.1.1.86 | AAA028A23_CDS_1564 | -
2,3-Dihydroxy-3-methylbutanoate hydro-lyase | 2,3-Dihydroxy-isovalerate => 3-Methyl-2-oxobutanoate | cytosol | 4.2.1.9 | AAA028A23_CDS_1567 | -
Pantoate NADP 2 oxidoreductase | Pantoate <=> 2-Dehydropantoate | cytosol | 1.1.1.169 | AAA028A23_CDS_1564 | -

Subsystem: Pantothenate and CoA biosynthesis